A KEGG organism pathway
Organism: Mycobacterium avium subsp. paratuberculosis MAP4 (Prokaryotes > Bacteria > Actinomycetota > Mycobacterium)
Genes are placed on KEGG's reference pathway by orthology. The organism may not use every step.
Only part of this genome's gene assignments is listed here.

## Genes
  MAP4_1994: proteasome alpha subunit prcA [K03432; EC 3.4.25.1]
  MAP4_1993: proteasome beta subunit prcB [K03433; EC 3.4.25.1]
  MAP4_1989: proteasome-associated ATPase [K13527]

This pathway is Proteasome - Mycobacterium avium subsp. paratuberculosis MAP4.
KEGG pathway mao03050
Class: Genetic Information Processing > Folding, sorting and degradation
